Purine metabolism in Chlamydia pneumoniae
Subsystem of 83558.19 (emmamglass/PATHGENN), a genome-scale metabolic model of Chlamydia pneumoniae. It holds 46 reactions and 31 genes.
The model file names no subsystems; reactions are grouped by the subsystem or pathway that their identifiers have in BiGG, VMH, KEGG or MetaCyc, so a group may be only a fragment of its pathway.
Gene identifiers with a prefix, such as gox:GOX0926, appear to be sequence matches in KEGG and can belong to other species.

1. Sulfate Adenylyltransferase (rxn33490_c), EC 2.7.7.4
   APS + PPi -> Sulfate + ATP  (cytosol)
   Genes: gox:GOX0926 or fer:FNB15_04195 or nio:NITINOP_1277 or gao:A2G06_08380

2. Adenylylsulfate Kinase (rxn27688_c), EC 2.7.1.25
   ATP + APS <-> 3-phosphoadenylylsulfate + ADP + H+  (cytosol)
   Genes: gox:GOX0926 or fer:FNB15_04195 or nio:NITINOP_1277

3. ATP:IDP phosphotransferase (rxn33573_c), EC 2.7.4.6
   ATP + IDP <-> ADP + ITP  (cytosol)
   Genes: cpn:CPn0619

4. Inosine 5'-triphosphate pyrophosphohydrolase (rxn32148_c), EC 3.6.1.-, 3.6.1.19, 3.6.1.8
   H2O + ITP -> IMP + PPi + 2 H+  (cytosol)
   Genes: cpn:CPn0775 or cstr:CBE89_09050

5. IMP dehydrogenase (rxn27944_c), EC 1.1.1.205
   H2O + NAD + IMP <-> NADH + H+ + XMP  (cytosol)
   Genes: bbd:Belba_1216 or haxi:HAALTHF_52190n or cpj:guaB

6. Xanthosine 5'-Phosphate Phosphohydrolase (rxn33762_c), EC 3.1.3.5
   H2O + XMP -> Xanthosine + Phosphate  (cytosol)
   Genes: cpn:CPn0262 or ibu:IB211_02953c

7. Gmp Synthetase (rxn27919_c), EC 6.3.4.1, 6.3.5.2
   ATP + NH3 + XMP -> PPi + AMP + 3 H+ + GMP  (cytosol)
   Genes: cpn:CPn0171

8. 5'-AMP nucleotidase (rxn30908_c), EC 3.1.3.5
   H2O + GMP <-> Guanosine + Phosphate  (cytosol)
   Genes: cpn:CPn0262 or ibu:IB211_02953c

9. Guanylate Kinase (rxn32176_c), EC 2.7.4.8
   ATP + H+ + GMP <-> ADP + GDP  (cytosol)
   Genes: cpn:CPn0120

10. GMP synthase (rxn38134_c), EC 6.3.5.2
   H2O + ATP + L-Glutamine + XMP -> PPi + AMP + L-Glutamate + 3 H+ + GMP  (cytosol)
   Genes: cpn:CPn0171

11. 5'-AMP nucleotidase (rxn30907_c), EC 3.1.3.5, 3.1.3.99
   H2O + IMP <-> Inosine + Phosphate  (cytosol)
   Genes: cpn:CPn0262 or ibu:IB211_02953c

12. ATP:ADP phosphatransferase (rxn14393_c)
   ->
   Genes: cpn:CPn0619 Closed in the default model.

13. Gdp Phosphotransferase (rxn33024_c), EC 2.7.4.6
   GDP + ATP <-> GTP + ADP  (cytosol)
   Genes: cpn:CPn0619

14. Atp:Didp Phosphotransferase (rxn02517_c), EC 2.7.4.6
   dIDP + ATP <-> dITP + ADP  (cytosol)
   Genes: cpn:CPn0619

15. 2'-Deoxyinosine-5'-triphosphate pyrophosphohydrolase (rxn02518_c), EC 3.6.1.-, 3.6.1.19
   H2O + dITP -> dIMP + PPi + 2 H+  (cytosol)
   Genes: cpn:CPn0775 or cstr:CBE89_09050

16. GTP diphosphohydrolase (diphosphate-forming) (rxn33568_c), EC 3.6.1.19, 3.6.1.8
   H2O + GTP -> GMP + PPi + 2 H+  (cytosol)
   Genes: cpn:CPn0775 or cstr:CBE89_09050

17. Atp:Damp Phosphotransferase (rxn32473_c), EC 2.7.4.11, 2.7.4.3
   dAMP + ATP + H+ <-> ADP + dADP  (cytosol)
   Genes: cpn:CPn0244

18. Dadp Phosphotransferase (rxn31847_c), EC 2.7.4.6
   dADP + ATP <-> dATP + ADP  (cytosol)
   Genes: cpn:CPn0619

19. dATP:pyruvate 2-O-phosphotransferase (rxn35439_c), EC 2.7.1.40
   Phosphoenolpyruvate + H+ + dADP <-> Pyruvate + dATP  (cytosol)
   Genes: cpn:CPn0097

20. GTP:pyruvate 2-O-phosphotransferase (rxn35442_c), EC 2.7.1.40
   GDP + Phosphoenolpyruvate + H+ <-> Pyruvate + GTP  (cytosol)
   Genes: cpn:CPn0097

21. dATP:pyruvate O2-phosphotransferase (rxn35430_c), EC 2.7.1.40
   Phosphoenolpyruvate + H+ + dGDP <-> Pyruvate + dGTP  (cytosol)
   Genes: cpn:CPn0097

22. Dgdp Phosphotransferase (rxn33383_c), EC 2.7.4.6
   dGDP + ATP <-> dGTP + ADP  (cytosol)
   Genes: cpn:CPn0619

23. 2'-Deoxyguanosine 5'-triphosphate diphosphohydrolase (rxn32974_c), EC 3.6.1.-, 3.6.1.19
   H2O + dGTP -> dGMP + PPi + 2 H+  (cytosol)
   Genes: cpn:CPn0775 or cstr:CBE89_09050

24. 2'-Deoxyguanosine 5'-monophosphate phosphohydrolase (rxn32378_c), EC 3.1.3.5
   H2O + dGMP -> Deoxyguanosine + Phosphate  (cytosol)
   Genes: cpn:CPn0262 or ibu:IB211_02953c

25. Dgmp Phosphotransferase (rxn32939_c), EC 2.7.4.12, 2.7.4.8
   ATP + H+ + dGMP <-> ADP + dGDP  (cytosol)
   Genes: cpn:CPn0120

26. 2'-Deoxyguanosine 5'-diphosphate:oxidized-thioredoxin (rxn30429_c), EC 1.17.4.1
   GDP + trdrd <-> H2O + dGDP + trdox  (cytosol)
   Genes: cpn:CPn0984 or cpn:CPn0985

27. 2'-Deoxyadenosine 5'-diphosphate:oxidized-thioredoxin (rxn30428_c), EC 1.17.4.1
   ADP + trdrd <-> H2O + dADP + trdox  (cytosol)
   Genes: cpn:CPn0984 or cpn:CPn0985

28. Adenylokinase (rxn27685_c), EC 2.7.4.3
   ATP + AMP + H+ <-> 2 ADP  (cytosol)
   Genes: cpn:CPn0244

29. 5'-Nucleotidase (rxn31973_c), EC 3.1.3.5
   H2O + AMP -> Adenosine + Phosphate  (cytosol)
   Genes: cpn:CPn0262 or ibu:IB211_02953c

30. 2'-Deoxyadenosine 5'-monophosphate phosphohydrolase (rxn33474_c), EC 3.1.3.5
   H2O + dAMP -> Deoxyadenosine + Phosphate  (cytosol)
   Genes: cpn:CPn0262 or ibu:IB211_02953c

31. Guanosine-5'-Triphosphate,3'-Diphosphate Pyrophosphatase (rxn33412_c), EC 3.6.1.11, 3.6.1.40
   Guanosine 5'-triphosphate,3'-diphosphate + H2O -> Guanosine 3',5'-bis(diphosphate) + Phosphate + H+  (cytosol)
   Genes: tcm:HL41_06670

32. Amp Phosphoribohydrolase (rxn15018_c), EC 3.2.2.4
   H2O + AMP <-> alpha-D-Ribose 5-phosphate + Adenine  (cytosol)
   Genes: cpn:CPn0894

33. Adenine aminohydrolase (rxn00926_c), EC 3.5.4.2
   Adenine + H2O + H+ <-> HYXN + NH3  (cytosol)
   Genes: cpeo:CPE1_0548

34. ADENPRIBOSYLTRAN-RXN (rxn38024_c), EC 2.4.2.7, 2.4.2.8
   PRPP + Adenine -> PPi + AMP + H+  (cytosol)
   Genes: syf:Synpcc7942_2454

35. Diphosphate 5-Phospho-Alpha-D-Ribosyltransferase (rxn32386_c), EC 2.4.2.22, 2.4.2.7, 2.4.2.8
   PRPP + Guanine -> PPi + H+ + GMP  (cytosol)
   Genes: syf:Synpcc7942_2454

36. 1-(5'-Phosphoribosyl)-5-Amino-4-Imidazolecarboxamide:Pyrophosphate Phosphoribosyltransferase (rxn03039_c), EC 2.4.2.7
   5-Amino-4-imidazolecarboxyamide + PRPP -> AICAR + PPi + H+  (cytosol)
   Genes: syf:Synpcc7942_2454

37. P1,P4-Bis(5'-nucleosyl)-tetraphosphate nucleotidohydrolase (rxn02020_c), EC 3.6.1.17
   XppppX + H2O -> H+ + XMP + XTP  (cytosol)
   Genes: puv:PUV_13500

38. XTP pyrophosphohydrolase (rxn01962_c), EC 3.6.1.-, 3.6.1.19, 3.6.1.66
   XTP + H2O -> XMP + PPi + 2 H+  (cytosol)
   Genes: cpn:CPn0775 or cstr:CBE89_09050

39. Bis(5'-Nucleosyl)-Tetraphosphatase (Asymmetrical) (rxn32324_c), EC 3.6.1.17
   GppppG + H2O -> GTP + H+ + GMP  (cytosol)
   Genes: puv:PUV_13500

40. Adenylate Cyclase, Nucleus (rxn35429_c), EC 4.6.1.1
   ATP -> PPi + H+ + cAMP  (cytosol)
   Genes: beba:BWI17_07395 or noh:G5V57_02960 or aba:Acid345_2395 or ter:Tery_3412

41. Adenosine 3',5'-Phosphate 5'-Nucleotidohydrolase, Nucleus (rxn35432_c), EC 3.1.4.17, 3.1.4.53
   cAMP + H2O -> AMP + H+  (cytosol)
   Genes: krd:A3780_21260 or lpg:BB562_14870

42. Guanylate Cyclase, Nucleus (rxn35443_c), EC 4.6.1.1, 4.6.1.2
   GTP -> cGMP + PPi + H+  (cytosol)
   Genes: beba:BWI17_07395 or noh:G5V57_02960 or aba:Acid345_2395 or ter:Tery_3412

43. 3.6.4.9-RXN (rxn38233_c), EC 3.6.1.15, 3.6.1.3, 3.6.1.5
   H2O + ATP -> ADP + Phosphate + H+  (cytosol)
   Genes: ful:C4N20_00715

44. APS:ATP adenylyltransferase (rxn35431_c), EC 2.7.7.53
   ATP + APS -> Sulfate + H+ + AppppA  (cytosol)
   Genes: suli:C1J05_04215

45. P1,P4-Bis(5'-Adenosyl)-Tetraphosphate Adenylohydrolase (rxn00133_c), EC 3.6.1.17, 3.6.1.61
   AppppA + H2O <-> ATP + AMP + H+  (cytosol)
   Genes: puv:PUV_13500

46. ADP:ATP adenylyltransferase (rxn35428_c), EC 2.7.7.53
   ATP + ADP -> Phosphate + H+ + AppppA  (cytosol)
   Genes: suli:C1J05_04215